Starch and sucrose metabolism in an organism or community that the file does not name
Subsystem of ModelinRefCondition_pre6a (SystemsBioinformatics/cbmpy), a genome-scale metabolic model of an organism or community that the file does not name. It holds 3 reactions.
The model file names no subsystems; reactions are grouped by the subsystem or pathway that their identifiers have in BiGG, VMH, KEGG or MetaCyc, so a group may be only a fragment of its pathway.

1. glucosylglycerol-phosphate synthase (GGPS), EC 2.4.1.213
   Glycerol 3-phosphate + ADPglucose -> ADP + H+ + 2-(beta-D-Glucosyl)-sn-glycerol 3-phosphate  (cytosol)

2. glucosylglycerol 3-phosphatase (GGPP), EC 3.1.3.69
   H2O + 2-(beta-D-Glucosyl)-sn-glycerol 3-phosphate -> Phosphate + 2-(beta-D-Glucosyl)-sn-glycerol  (cytosol)

3. alpha-glucosidase (MALT), EC 3.2.1.20
   H2O + Maltose -> 2 D-Glucose  (cytosol)